Pathway: D-Amino acid metabolism - Wolbachia endosymbiont of Wiebesia pumilae
KEGG pathway wew00470
Organism: Wolbachia endosymbiont of Wiebesia pumilae (Prokaryotes > Bacteria > Alphaproteobacteria > Wolbachia)
The steps and any description are KEGG's general ones. This genome's genes are matched to them by orthology.
Only part of this genome's gene assignments is listed here.
Class: Metabolism > Metabolism of other amino acids

[Reactions]
  D-Alanine => D-Alanyl-D-alanine. ATP + 2 D-Alanine <=> ADP + Orthophosphate + D-Alanyl-D-alanine (R01150, EC 6.3.2.4). Catalysed by D-alanine-D-alanine ligase: HUB92_06040.
  D-Glutamine => D-Glutamate. D-Glutamine + H2O <=> D-Glutamate + Ammonia (R01579, EC 3.5.1.2). Catalysed by phosphoribosylformylglycinamidine synthase subunit PurQ / glutaminase: HUB92_04005.
  D-Glutamate => UDP-N-acetylmuramoyl-L-alanyl-D-glutamate. ATP + UDP-N-acetylmuramoyl-L-alanine + D-Glutamate <=> ADP + Orthophosphate + UDP-N-acetylmuramoyl-L-alanyl-D-glutamate (R02783, EC 6.3.2.9). Catalysed by UDP-N-acetylmuramoylalanine--D-glutamate ligase: HUB92_05205.
  L-Glutamate <=> D-Glutamate (R00260, EC 5.1.1.3). Catalysed by alanine/glutamate racemase: metC (HUB92_02800).
  LL-2,6-Diaminoheptanedioate <=> meso-2,6-Diaminoheptanedioate (R02735, EC 5.1.1.7). Catalysed by diaminopimelate epimerase: HUB92_03385.
